One subsystem of 515619.6 (emmamglass/Bacterial_Pathogens_GENRE_Database), a genome-scale metabolic model of Agathobacter rectalis ATCC 33656: 18 reactions and 13 genes.
The model file names no subsystems; reactions are grouped by the subsystem or pathway that their identifiers have in BiGG, VMH, KEGG or MetaCyc, so a group may be only a fragment of its pathway.
Identifiers like ere:EUBREC_2001 are KEGG genes, often of other species, which seem to stand in for this genome's matching genes.

1. (S)-2-acetolactate pyruvate-lyase (carboxylating), EC 2.2.1.6, 4.1.3.18
   2 Pyruvate + H+ → CO2 + (2S)-2-hydroxy-2-methyl-3-oxobutanoate  (cytosol)
   Genes: ere:EUBREC_2001 or ere:EUBREC_1876 or ere:EUBREC_1251 or ere:EUBREC_1250

2. (R)-2,3-Dihydroxy-3-methylbutanoate:NADP+ oxidoreductase (isomerizing), EC 1.1.1.86
   NADPH + H+ + (2S)-2-hydroxy-2-methyl-3-oxobutanoate ⇌ NADP + (2R)-2,3-dihydroxy-3-methylbutanoate  (cytosol)
   Genes: ere:EUBREC_2000

3. (R)-2,3-Dihydroxy-3-methylbutanoate hydro-lyase, EC 4.2.1.9
   (2R)-2,3-dihydroxy-3-methylbutanoate → H2O + 3-Methyl-2-oxobutanoate  (cytosol)
   Genes: ere:EUBREC_1877

4. 2-Isopropylmalate Synthase, EC 2.3.3.13, 4.1.3.12
   3-Methyl-2-oxobutanoate + H2O + Acetyl-CoA → 2-Isopropylmalate + CoA + H+  (cytosol)
   Genes: ere:EUBREC_2332 or rim:ROI_02210

5. Isopropylmalate Isomerase, EC 4.2.1.33
   2-Isopropylmalate ⇌ H2O + 2-Isopropylmaleate  (cytosol)
   Genes: ere:EUBREC_1995 or ere:EUBREC_1996

6. Isopropylmalate Isomerase, EC 4.2.1.33
   3-Isopropylmalate ⇌ 2-Isopropylmaleate + H2O  (cytosol)
   Genes: ere:EUBREC_1995 or ere:EUBREC_1996

7. Valine--Pyruvate Aminotransferase, EC 2.6.1.66
   Pyruvate + L-Valine ⇌ L-Alanine + 3-Methyl-2-oxobutanoate  (cytosol)
   Genes: ere:EUBREC_1366

8. (S)-2-Acetolactate methylmutase, EC 1.1.1.86, 5.4.99.3
   (2S)-2-hydroxy-2-methyl-3-oxobutanoate ⇌ 2-Oxo-3-hydroxyisovalerate  (cytosol)
   Genes: ere:EUBREC_2000

9. (R)-2,3-Dihydroxy-3-methylbutanoate:NADP+ oxidoreductase, EC 1.1.1.86
   NADP + 2,3-Dihydroxy-isovalerate ⇌ NADPH + H+ + 2-Oxo-3-hydroxyisovalerate  (cytosol)
   Genes: ere:EUBREC_2000

10. (R)-2-Methylmalate Hydro-Lyase, EC 4.2.1.35
   D-Citramalate ⇌ H2O + Citraconate  (cytosol)
   Genes: ere:EUBREC_1995 or ere:EUBREC_1996

11. 2-methylmaleate hydratase
   Citraconate + H2O ⇌ D-erythro-3-Methylmalate  (cytosol)
   Genes: ere:EUBREC_1995 or ere:EUBREC_1996

12. (2R,3S)-3-methylmalate:NAD+ oxidoreductase, EC 1.1.1.85
   NAD + D-erythro-3-Methylmalate → NADH + CO2 + 2-Oxobutyrate  (cytosol)
   Genes: ere:EUBREC_1878

13. Acetolactate Synthase, EC 2.2.1.6
   Pyruvate + H+ + 2-Oxobutyrate ⇌ CO2 + 2-Aceto-2-hydroxybutanoate  (cytosol)
   Genes: ere:EUBREC_2001 or ere:EUBREC_1876 or ere:EUBREC_1251 or ere:EUBREC_1250

14. (S)-2-Aceto-2-hydroxybutanoate:NADP+ oxidoreductase (isomerizing), EC 1.1.1.86, 5.4.99.3
   2-Aceto-2-hydroxybutanoate ⇌ (R)-3-Hydroxy-3-methyl-2-oxopentanoate  (cytosol)
   Genes: ere:EUBREC_2000

15. (R)-2,3-Dihydroxy-3-methylpentanoate:NADP+ oxidoreductase, EC 1.1.1.86
   NADP + 2,3-Dihydroxy-3-methylvalerate ⇌ NADPH + H+ + (R)-3-Hydroxy-3-methyl-2-oxopentanoate  (cytosol)
   Genes: ere:EUBREC_2000

16. (2R,3S)-3-isopropylmalate:NAD+ oxidoreductase, EC 1.1.1.85
   NAD + 3-Isopropylmalate ⇌ 2-isopropyl-3-oxosuccinate + NADH + H+  (cytosol)
   Genes: ere:EUBREC_1878

17. Dihydroxy-Acid Dehydratase, EC 4.2.1.9
   2,3-Dihydroxy-3-methylvalerate → 3MOP + H2O  (cytosol)
   Genes: ere:EUBREC_1877

18. L-Isoleucine:NAD+ oxidoreductase(deaminating), EC 1.4.1.9
   L-Isoleucine + H2O + NAD ⇌ 3MOP + NADH + NH3 + H+  (cytosol)
   Genes: fpal:HYN49_09730

Subsystem: Valine, leucine and isoleucine biosynthesis